Pathway: Teichoic acid biosynthesis - Bibersteinia trehalosi USDA-ARS-USMARC-192
KEGG pathway bto00552
Organism: Bibersteinia trehalosi USDA-ARS-USMARC-192 (Prokaryotes > Bacteria > other Gammaproteobacteria > Bibersteinia)
Genes are placed on KEGG's reference pathway by orthology. The organism may not use every step.
Class: Metabolism > Glycan biosynthesis and metabolism

Reactions
  UDP-N-acetyl-D-glucosamine + di-trans,poly-cis-Undecaprenyl phosphate => N-Acetyl-alpha-D-glucosaminyl-diphospho-ditrans,octacis-undecaprenol. UDP-N-acetyl-D-glucosamine + di-trans,poly-cis-Undecaprenyl phosphate <=> N-Acetyl-alpha-D-glucosaminyl-diphospho-ditrans,octacis-undecaprenol + UMP (R12859, EC 2.7.8.33). Catalysed by UDP-GlcNAc:undecaprenyl-phosphate/decaprenyl-phosphate GlcNAc-1-phosphate transferase: WQG_19930.
  CDP-glycerol + 4-O-[(2R)-1-Glycerophospho]-N-acetyl-beta-D-mannosaminyl-(1->4)-N-acetyl-alpha-D-glucosaminyl-diphospho-ditrans,octacis-undecaprenol => PolyGroP-WTA. n CDP-glycerol + 4-O-[(2R)-1-Glycerophospho]-N-acetyl-beta-D-mannosaminyl-(1->4)-N-acetyl-alpha-D-glucosaminyl-diphospho-ditrans,octacis-undecaprenol <=> n CMP + PolyGroP-WTA (R12861, EC 2.7.8.12). Catalysed by CDP-glycerol glycerophosphotransferase: WQG_4240.
